AGORA2 Escherichia coli 99 1805: Folate metabolism
Organism: Escherichia coli 99 1805
29 reactions and 32 genes.

1. 4-amino-4-deoxychorismate synthase, EC 2.6.1.85
   chorismate + L-glutamine -> 4-amino-4-deoxychorismate + L-glutamate  (cytosol)
   Genes: 1005436.3.2160_22.peg or 1005436.3.3855_21.peg

2. 4-aminobenzoate synthase, EC 4.1.3.38
   4-amino-4-deoxychorismate -> 4-Aminobenzoate + proton + Pyruvate  (cytosol)
   Genes: 1005436.3.1375.peg

3. dihydropteroate synthase, EC 2.5.1.15
   2-Amino-4-hydroxy-6-hydroxymethyl-7,8-dihydropteridine + 4-Aminobenzoate -> Dihydropteroate + Water  (cytosol)
   Genes: (BC69_RS18905 or WP_000764731.1) or WP_000445231.1

4. dihydrofolate synthase, EC 6.3.2.12
   ATP + Dihydropteroate + L-glutamate -> ADP + 7,8-Dihydrofolate + proton + hydrogenphosphate  (cytosol)
   Genes: 1005436.3.2776_11_19.peg

5. dihydrofolate reductase, EC 1.5.1.3
   7,8-Dihydrofolate + Nicotinamide adenine dinucleotide phosphate <-> Folate + Nicotinamide adenine dinucleotide phosphate - reduced  (cytosol)
   Genes: BC69_RS10005 or (BC69_RS00695 or WP_000624372.1)

6. Dihydrofolate Reductase, EC 1.5.1.3
   7,8-Dihydrofolate + proton + Nicotinamide adenine dinucleotide phosphate - reduced <-> Nicotinamide adenine dinucleotide phosphate + 5,6,7,8-Tetrahydrofolate  (cytosol)
   Genes: 1005436.3.126_12.peg

7. 5-Formyltetrahydrofolate:L-glutamate N-formiminotransferase
   5-formyltetrahydrofolate(2-) + L-glutamate <-> proton + N-Formyl-L-glutamate + 5,6,7,8-Tetrahydrofolate  (cytosol)
   Genes: BC69_RS19450 or WP_000004459.1

8. TetrahydrofolateL-glutamate gamma-ligase (ADP-forming), EC 6.3.2.17
   ATP + L-glutamate + 5,6,7,8-Tetrahydrofolate -> ADP + proton + hydrogenphosphate + Tetrahydrofolyl-[Glu](2)  (cytosol)
   Genes: 1005436.3.2776_11_19.peg

9. Glutamate formiminotransferase (EC 2.1.2.5) @ Glutamate formyltransferase
   5-Formiminotetrahydrofolate + L-glutamate <-> N-Formimidoyl-L-glutamate + proton + 5,6,7,8-Tetrahydrofolate  (cytosol)
   Genes: WP_000004459.1 or BC69_RS19450

10. Glycine Cleavage System, EC 2.1.2.10
   Glycine + Nicotinamide adenine dinucleotide + 5,6,7,8-Tetrahydrofolate -> Carbon dioxide + 5,10-Methylenetetrahydrofolate + Nicotinamide adenine dinucleotide - reduced + Ammonium  (cytosol)
   Genes: BC69_RS15530 or WP_001028610.1

11. methylenetetrahydrofolate reductase NADPH2, EC 1.5.1.20
   5-Methyltetrahydrofolate + Nicotinamide adenine dinucleotide phosphate <-> 2 proton + 5,10-Methylenetetrahydrofolate + Nicotinamide adenine dinucleotide phosphate - reduced  (cytosol)
   Genes: WP_001008792.1 or BC69_RS23335

12. Methylenetetrahydrofolate Dehydrogenase (NADP), EC 1.5.1.5
   5,10-Methylenetetrahydrofolate + Nicotinamide adenine dinucleotide phosphate <-> 5,10-Methenyltetrahydrofolate + Nicotinamide adenine dinucleotide phosphate - reduced  (cytosol)
   Genes: BC69_RS03320 and BC69_RS03320

13. aminomethyltransferase
   5-formyltetrahydrofolate(2-) + proton <-> Water + 5,10-Methenyltetrahydrofolate  (cytosol)
   Genes: BC69_RS15530 or WP_001028610.1

14. Methenyltetrahydrofolate Cyclohydrolase, EC 3.5.4.9
   Water + 5,10-Methenyltetrahydrofolate <-> 10-Formyltetrahydrofolate + proton  (cytosol)
   Genes: BC69_RS03320 and BC69_RS03320

15. Folylpolyglutamate Synthetase (10Fthf), EC 6.3.2.17
   10-Formyltetrahydrofolate + ATP + 4 L-glutamate -> 10-formyltetrahydrofolate-[Glu](5) + ADP + 3 Water + proton + hydrogenphosphate  (cytosol)
   Genes: BC69_RS14295 and BC69_RS14295

16. formyltetrahydrofolate deformylase, EC 3.5.1.10
   10-Formyltetrahydrofolate + Water -> Formate + proton + 5,6,7,8-Tetrahydrofolate  (cytosol)
   Genes: WP_000555853.1 or BC69_RS08060

17. rxn03005
   N2-Formyl-N1-(5-phospho-D-ribosyl)glycinamide + 2 proton + 5,6,7,8-Tetrahydrofolate <-> N1-(5-Phospho-D-ribosyl)glycinamide + Water + 5,10-Methenyltetrahydrofolate  (cytosol)
   Genes: WP_001028610.1 or BC69_RS15530

18. dihydropteroate synthase, EC 2.5.1.15
   2-Amino-4-hydroxy-6-hydroxymethyl-7,8-dihydropteridine diphosphate + 4-Aminobenzoate -> Dihydropteroate + Diphosphate  (cytosol)
   Genes: 1005436.3.3687.peg

19. alkaline phosphatase (Dihydroneopterin), EC 3.1.3.1
   7,8-dihydroneopterin 3-triphosphate(4-) + 3 Water -> Dihydroneopterin + 2 proton + 3 hydrogenphosphate  (cytosol)
   Genes: BC69_RS02525 or WP_001301493.1

20. dihydroneopterin aldolase, EC 4.1.2.25
   Dihydroneopterin -> 2-Amino-4-hydroxy-6-hydroxymethyl-7,8-dihydropteridine + glycolaldehyde  (cytosol)
   Genes: 1005436.3.3566_7.peg

21. 2-amino-4-hydroxy-6-hydroxymethyldihydropteridine diphosphokinase, EC 2.7.6.3
   2-Amino-4-hydroxy-6-hydroxymethyl-7,8-dihydropteridine + ATP -> 2-Amino-4-hydroxy-6-hydroxymethyl-7,8-dihydropteridine diphosphate + AMP + proton  (cytosol)
   Genes: 1005436.3.221.peg

22. Meso-diaminopimelate D-dehydrogenase, EC 1.4.1.16
   meso-2,6-Diaminoheptanedioate + Water + Nicotinamide adenine dinucleotide phosphate <-> proton + L-2-Amino-6-oxopimelate + Nicotinamide adenine dinucleotide phosphate - reduced + Ammonium  (cytosol)
   Genes: 1005436.3.3349.peg

23. Dihydroneopterin triphosphate pyrophosphatase, EC 3.6.1.-
   7,8-dihydroneopterin 3-triphosphate(4-) + Water -> Dihydroneopterin monophosphate + proton + Diphosphate  (cytosol)

24. Dihydroneopterin monophosphate dephosphorylase, EC 3.6.1.-
   Dihydroneopterin monophosphate + Water -> Dihydroneopterin + hydrogenphosphate  (cytosol)

25. 5-Formethyltetrahydrofolate Cyclo-Ligase, EC 6.3.3.2
   5-formyltetrahydrofolate(2-) + ATP -> ADP + 5,10-Methenyltetrahydrofolate + hydrogenphosphate  (cytosol)
   Genes: BC69_RS17565 or WP_000192748.1

26. GTP 7, 8-8, 9-Dihydrolase, EC 3.5.4.16
   GTP + Water -> Formamidopyrimidine nucleoside triphosphate  (cytosol)
   Genes: BC69_RS13485 or (BC69_RS21845 or WP_001065705.1)

27. Formamidopyrimidine Nucleoside Triphosphate 7, 8-8, 9-Dihydrolase, EC 3.5.4.16
   Formamidopyrimidine nucleoside triphosphate + Water -> 2,5-Diaminopyrimidine nucleoside triphosphate + Formate + proton  (cytosol)
   Genes: BC69_RS13485 or (BC69_RS21845 or WP_001065705.1)

28. GTP 7, 8-8, 9-Dihydrolase, EC 3.5.4.16
   2,5-Diaminopyrimidine nucleoside triphosphate -> 2,5-Diamino-6-(5-triphosphoryl-3,4-trihydroxy-2-oxopentyl)- amino-4-oxopyrimidine  (cytosol)
   Genes: BC69_RS13485 or (BC69_RS21845 or WP_001065705.1)

29. 2-Amino-4-Hydroxy-6- (Erythro-1, 2, 3-Trihydroxypropyl) Dihydropteridine Triphosphate 7, 8-8, 9-Dihydrolase, EC 3.5.4.16
   7,8-dihydroneopterin 3-triphosphate(4-) + Water -> 2,5-Diamino-6-(5-triphosphoryl-3,4-trihydroxy-2-oxopentyl)- amino-4-oxopyrimidine  (cytosol)
   Genes: BC69_RS13485 or (BC69_RS21845 or WP_001065705.1)